# Microbial metabolism in diverse environments - Lactobacillus acidophilus La-14
KEGG pathway lad01120
Organism: Lactobacillus acidophilus La-14 (Prokaryotes > Bacteria > Bacilli > Lactobacillus)
The steps and any description are KEGG's general ones. This genome's genes are matched to them by orthology.
Class: Pathway map

[Pentose phosphate pathway, oxidative phase, glucose-6P => ribulose-5P (module M00006, complete in this genome)]
(1) beta-D-Glucose 6-phosphate <=> D-Glucono-1,5-lactone 6-phosphate. beta-D-Glucose 6-phosphate + NADP+ <=> D-Glucono-1,5-lactone 6-phosphate + NADPH + H+ (R02736, EC 1.1.1.363, 1.1.1.49). Catalysed by glucose-6-phosphate 1-dehydrogenase: LA14_0408. Alternatively: beta-D-Glucose 6-phosphate + NAD+ <=> D-Glucono-1,5-lactone 6-phosphate + NADH + H+ (R10907, EC 1.1.1.363). Catalysed by glucose-6-phosphate 1-dehydrogenase: LA14_0408.
(2) D-Glucono-1,5-lactone 6-phosphate <=> 6-Phospho-D-gluconate. D-Glucono-1,5-lactone 6-phosphate + H2O <=> 6-Phospho-D-gluconate (R02035, EC 3.1.1.31). Catalysed by 6-phosphogluconolactonase: LA14_0681.
(3) 6-Phospho-D-gluconate <=> D-Ribulose 5-phosphate. 6-Phospho-D-gluconate + NADP+ <=> D-Ribulose 5-phosphate + CO2 + NADPH + H+ (R01528, EC 1.1.1.44). Catalysed by 6-phosphogluconate dehydrogenase: LA14_1961. Alternatively: 6-Phospho-D-gluconate + NAD+ <=> D-Ribulose 5-phosphate + CO2 + NADH + H+ (R10221, EC 1.1.1.343). Catalysed by 6-phosphogluconate dehydrogenase: LA14_1961.

[Phosphate acetyltransferase-acetate kinase pathway, acetyl-CoA => acetate (module M00579, complete in this genome)]
(1) Acetyl-CoA <=> Acetyl phosphate. Acetyl-CoA + Orthophosphate <=> CoA + Acetyl phosphate (R00230, EC 2.3.1.8). Catalysed by phosphate acetyltransferase: LA14_0732.
(2) Acetyl phosphate <=> Acetate. ATP + Acetate <=> ADP + Acetyl phosphate (R00315, EC 2.7.2.1). Catalysed by acetate kinase: LA14_0491, LA14_0763, LA14_1487, LA14_1864.

[Pentose phosphate pathway (Pentose phosphate cycle) (module M00004, partly present)]
(1) beta-D-Glucose 6-phosphate <=> D-Glucono-1,5-lactone 6-phosphate. Reaction R02736 (LA14_0408), as in step 1 of module M00006. Alternatively: Reaction R10907 (LA14_0408), as in step 1 of module M00006.
(2) D-Glucono-1,5-lactone 6-phosphate <=> 6-Phospho-D-gluconate. Reaction R02035 (LA14_0681), as in step 2 of module M00006.
(3) 6-Phospho-D-gluconate <=> D-Ribulose 5-phosphate. Reaction R01528 (LA14_1961), as in step 3 of module M00006. Alternatively: Reaction R10221 (LA14_1961), as in step 3 of module M00006.
(4) D-Ribulose 5-phosphate <=> D-Xylulose 5-phosphate (R01529, EC 5.1.3.1). Catalysed by ribulose-phosphate 3-epimerase: LA14_1316.
(5) From the product of step 3: D-Ribulose 5-phosphate <=> D-Ribose 5-phosphate. D-Ribose 5-phosphate <=> D-Ribulose 5-phosphate (R01056, EC 5.3.1.6). Catalysed by ribose 5-phosphate isomerase A: LA14_0617, LA14_1184.
(6) D-Ribose 5-phosphate + D-Xylulose 5-phosphate <=> Sedoheptulose 7-phosphate + D-Glyceraldehyde 3-phosphate. Sedoheptulose 7-phosphate + D-Glyceraldehyde 3-phosphate <=> D-Ribose 5-phosphate + D-Xylulose 5-phosphate (R01641, EC 2.2.1.1). Catalysed by transketolase: LA14_1484, LA14_1485.
(7) Sedoheptulose 7-phosphate + D-Glyceraldehyde 3-phosphate <=> D-Erythrose 4-phosphate + D-Fructose 6-phosphate. Reaction R08575. No gene is listed for this step.
(8) D-Erythrose 4-phosphate + D-Xylulose 5-phosphate <=> D-Fructose 6-phosphate + D-Glyceraldehyde 3-phosphate. D-Fructose 6-phosphate + D-Glyceraldehyde 3-phosphate <=> D-Erythrose 4-phosphate + D-Xylulose 5-phosphate (R01067, EC 2.2.1.1). Catalysed by transketolase: LA14_1484, LA14_1485.
(9) D-Fructose 6-phosphate <=> alpha-D-Glucose 6-phosphate. alpha-D-Glucose 6-phosphate <=> D-Fructose 6-phosphate (R13199, EC 5.3.1.9). Catalysed by glucose-6-phosphate isomerase: LA14_0775.
(10) alpha-D-Glucose 6-phosphate <=> beta-D-Glucose 6-phosphate (R02739, EC 5.3.1.9). Catalysed by glucose-6-phosphate isomerase: LA14_0775.

[Reductive pentose phosphate cycle (Calvin cycle) (module M00165, partly present)]
(1) CO2 + D-Ribulose 1,5-bisphosphate <=> 3-Phospho-D-glycerate. Reaction R00024. No gene is listed for this step.
(2) 3-Phospho-D-glycerate <=> 3-Phospho-D-glyceroyl phosphate. ATP + 3-Phospho-D-glycerate <=> ADP + 3-Phospho-D-glyceroyl phosphate (R01512, EC 2.7.2.3). Catalysed by phosphoglycerate kinase: LA14_0726.
(3) 3-Phospho-D-glyceroyl phosphate <=> D-Glyceraldehyde 3-phosphate. D-Glyceraldehyde 3-phosphate + Orthophosphate + NAD+ <=> 3-Phospho-D-glyceroyl phosphate + NADH + H+ (R01061, EC 1.2.1.12). Catalysed by glyceraldehyde 3-phosphate dehydrogenase (phosphorylating): LA14_0725.
(4) D-Glyceraldehyde 3-phosphate <=> Glycerone phosphate (R01015, EC 5.3.1.1). Catalysed by triosephosphate isomerase (TIM): LA14_0728.
(5) D-Glyceraldehyde 3-phosphate + Glycerone phosphate <=> D-Fructose 1,6-bisphosphate. D-Fructose 1,6-bisphosphate <=> Glycerone phosphate + D-Glyceraldehyde 3-phosphate (R01068, EC 4.1.2.13). Catalysed by fructose-bisphosphate aldolase, class II: LA14_1589.
(6) D-Fructose 1,6-bisphosphate <=> D-Fructose 6-phosphate. Reaction R00762. No gene is listed for this step.
(7) D-Fructose 6-phosphate + D-Glyceraldehyde 3-phosphate <=> D-Erythrose 4-phosphate + D-Xylulose 5-phosphate. Reaction R01067 (LA14_1484, LA14_1485), as in step 8 of module M00004.
(8) D-Erythrose 4-phosphate + Glycerone phosphate <=> Sedoheptulose 1,7-bisphosphate. Sedoheptulose 1,7-bisphosphate <=> Glycerone phosphate + D-Erythrose 4-phosphate (R01829, EC 4.1.2.13). Catalysed by fructose-bisphosphate aldolase, class II: LA14_1589.
(9) From the product of step 7: D-Erythrose 4-phosphate + D-Fructose 6-phosphate <=> Sedoheptulose 7-phosphate + D-Glyceraldehyde 3-phosphate. Reaction R08575. No gene is listed for this step.
(10) From the product of step 8: Sedoheptulose 1,7-bisphosphate <=> Sedoheptulose 7-phosphate. Reaction R01845. No gene is listed for this step.
(11) Sedoheptulose 7-phosphate + D-Glyceraldehyde 3-phosphate <=> D-Ribose 5-phosphate + D-Xylulose 5-phosphate. Reaction R01641 (LA14_1484, LA14_1485), as in step 6 of module M00004.
(12) D-Ribose 5-phosphate <=> D-Ribulose 5-phosphate. Reaction R01056 (LA14_0617, LA14_1184), as in step 5 of module M00004.
(13) From the product of step 11: D-Xylulose 5-phosphate <=> D-Ribulose 5-phosphate. Reaction R01529 (LA14_1316), as in step 4 of module M00004.
(14) D-Ribulose 5-phosphate <=> D-Ribulose 1,5-bisphosphate. Reaction R01523. No gene is listed for this step.

[C4-dicarboxylic acid cycle, phosphoenolpyruvate carboxykinase type (module M00170, partly present)]
(1) Phosphoenolpyruvate <=> Oxaloacetate. Orthophosphate + Oxaloacetate <=> H2O + Phosphoenolpyruvate + CO2 (R00345, EC 4.1.1.31). Catalysed by phosphoenolpyruvate carboxylase: LA14_1104.
(2) Oxaloacetate <=> L-Aspartate. Reaction R00355. No gene is listed for this step.
(3) L-Aspartate <=> Oxaloacetate. Reaction R00355. No gene is listed for this step.
(4) Oxaloacetate <=> Phosphoenolpyruvate. ATP + Oxaloacetate <=> ADP + Phosphoenolpyruvate + CO2 (R00341, EC 4.1.1.49). Catalysed by phosphoenolpyruvate carboxykinase (ATP): LA14_0494.

[Further reactions]
  Fumarate <=> (S)-Malate. (S)-Malate <=> Fumarate + H2O (R01082, EC 4.2.1.2). Catalysed by fumarate hydratase, class II: LA14_0928.
  Acetoacetyl-CoA <=> Acetyl-CoA. 2 Acetyl-CoA <=> CoA + Acetoacetyl-CoA (R00238, EC 2.3.1.9). Catalysed by acetyl-CoA C-acetyltransferase: LA14_0655.
  2-Hydroxymuconate <=> gamma-Oxalocrotonate (R03966, EC 5.3.2.6). Catalysed by 4-oxalocrotonate tautomerase: 4-oxalocrotonate tautomerase (LA14_1341).
  Acetaldehyde <=> Acetyl-CoA. Acetaldehyde + CoA + NAD+ <=> Acetyl-CoA + NADH + H+ (R00228, EC 1.2.1.10). Catalysed by acetaldehyde dehydrogenase / alcohol dehydrogenase: Alcohol dehydrogenase (LA14_0489).
  2-Hydroxy-5-methyl-cis,cis-muconate <=> 2-Oxo-5-methyl-cis-muconate (R05389, EC 5.3.2.6). Catalysed by 4-oxalocrotonate tautomerase: 4-oxalocrotonate tautomerase.
  5-Oxopentanoate <=> Glutarate. 5-Oxopentanoate + NAD+ + H2O <=> Glutarate + NADH + H+ (R02401, EC 1.2.1.20). Catalysed by succinate-semialdehyde dehydrogenase / glutarate-semialdehyde dehydrogenase: LA14_1631.
  Glycine <=> L-Serine. 5,10-Methylenetetrahydrofolate + Glycine + H2O <=> Tetrahydrofolate + L-Serine (R00945, EC 2.1.2.1). Catalysed by glycine hydroxymethyltransferase: LA14_0254.
  D-Glycerate <=> 2-Phospho-D-glycerate. D-Glycerate + ATP <=> 2-Phospho-D-glycerate + ADP (R08572, EC 2.7.1.165). Catalysed by glycerate 2-kinase: LA14_0747.
  2-Phospho-D-glycerate <=> Phosphoenolpyruvate. 2-Phospho-D-glycerate <=> Phosphoenolpyruvate + H2O (R00658, EC 4.2.1.11). Catalysed by enolase 1/2/3: LA14_0911.
  Formate + Tetrahydrofolate <=> 10-Formyltetrahydrofolate. Tetrahydrofolate + Formate + ATP <=> ADP + Orthophosphate + 10-Formyltetrahydrofolate (R00943, EC 6.3.4.3). Catalysed by formate--tetrahydrofolate ligase: LA14_1164, LA14_1554.
  10-Formyltetrahydrofolate <=> 5,10-Methenyltetrahydrofolate. 5,10-Methenyltetrahydrofolate + H2O <=> 10-Formyltetrahydrofolate + H+ (R01655, EC 3.5.4.9). Catalysed by methylenetetrahydrofolate dehydrogenase (NADP+) / methenyltetrahydrofolate cyclohydrolase: LA14_1331.
  5,10-Methenyltetrahydrofolate <=> 5,10-Methylenetetrahydrofolate. 5,10-Methylenetetrahydrofolate + NADP+ <=> 5,10-Methenyltetrahydrofolate + NADPH (R01220, EC 1.5.1.5). Catalysed by methylenetetrahydrofolate dehydrogenase (NADP+) / methenyltetrahydrofolate cyclohydrolase: LA14_1331.
  L-Aspartate <=> 4-Phospho-L-aspartate. ATP + L-Aspartate <=> ADP + 4-Phospho-L-aspartate (R00480, EC 2.7.2.4). Catalysed by aspartate kinase: LA14_0874, LA14_1221.
  4-Phospho-L-aspartate <=> L-Aspartate 4-semialdehyde. L-Aspartate 4-semialdehyde + Orthophosphate + NADP+ <=> 4-Phospho-L-aspartate + NADPH + H+ (R02291, EC 1.2.1.11). Catalysed by aspartate-semialdehyde dehydrogenase: LA14_0881.
  D-Fructose 6-phosphate <=> D-Fructose 1,6-bisphosphate. ATP + D-Fructose 6-phosphate <=> ADP + D-Fructose 1,6-bisphosphate (R00756, EC 2.7.1.11). Catalysed by 6-phosphofructokinase 1: LA14_0973.
  Pyruvate <=> Phosphoenolpyruvate. ATP + Pyruvate <=> ADP + Phosphoenolpyruvate (R00200, EC 2.7.1.40). Catalysed by pyruvate kinase: LA14_0974.
  Succinate semialdehyde <=> Succinate. Succinate semialdehyde + NAD+ + H2O <=> Succinate + NADH + H+ (R00713, EC 1.2.1.16). Catalysed by succinate-semialdehyde dehydrogenase / glutarate-semialdehyde dehydrogenase: LA14_1631.
  Succinate semialdehyde <=> Succinate. Succinate semialdehyde + NADP+ + H2O <=> Succinate + NADPH + H+ (R00714, EC 1.2.1.16, 1.2.1.79). Catalysed by succinate-semialdehyde dehydrogenase / glutarate-semialdehyde dehydrogenase: LA14_1631.
  D-Fructose 6-phosphate <=> D-Erythrose 4-phosphate. D-Fructose 6-phosphate + Orthophosphate <=> Acetyl phosphate + D-Erythrose 4-phosphate + H2O (R00761, EC 4.1.2.22). Catalysed by xylulose-5-phosphate/fructose-6-phosphate phosphoketolase: Xylulose-5-phosphate phosphoketolase (LA14_0629).
  D-Ribose 5-phosphate <=> 5-Phospho-alpha-D-ribose 1-diphosphate. ATP + D-Ribose 5-phosphate <=> AMP + 5-Phospho-alpha-D-ribose 1-diphosphate (R01049, EC 2.7.6.1). Catalysed by ribose-phosphate pyrophosphokinase: LA14_0132, LA14_0220.
  L-Serine <=> O-Acetyl-L-serine. L-Serine + Acetyl-CoA <=> O-Acetyl-L-serine + CoA (R00586, EC 2.3.1.30). Catalysed by serine O-acetyltransferase: LA14_1241.
  Hydrogen sulfide + O-Acetyl-L-serine <=> Acetate + L-Cysteine. O-Acetyl-L-serine + Hydrogen sulfide <=> L-Cysteine + Acetate (R00897, EC 2.5.1.47). Catalysed by cysteine synthase: LA14_1100, LA14_1242.
  L-Serine <=> 5,10-Methylenetetrahydromethanopterin. L-Serine + 5,6,7,8-Tetrahydromethanopterin <=> 5,10-Methylenetetrahydromethanopterin + Glycine + H2O (R09099, EC 2.1.2.1). Catalysed by glycine hydroxymethyltransferase: LA14_0254.
  2-Phospho-D-glycerate <=> 3-Phospho-D-glycerate (R01518, EC 5.4.2.11). Catalysed by 2,3-bisphosphoglycerate-dependent phosphoglycerate mutase: LA14_0180, LA14_0338, LA14_1079.
  alpha-D-Glucose 6-phosphate <=> beta-D-Fructose 6-phosphate (R02740, EC 5.3.1.9). Catalysed by glucose-6-phosphate isomerase: LA14_0775.
  D-Gluconic acid <=> 6-Phospho-D-gluconate. ATP + D-Gluconic acid <=> ADP + 6-Phospho-D-gluconate (R01737, EC 2.7.1.12). Catalysed by gluconokinase: LA14_0351.
  L-Aspartate 4-semialdehyde <=> (2S,4S)-4-Hydroxy-2,3,4,5-tetrahydrodipicolinate. L-Aspartate 4-semialdehyde + Pyruvate <=> (2S,4S)-4-Hydroxy-2,3,4,5-tetrahydrodipicolinate + H2O (R10147, EC 4.3.3.7). Catalysed by 4-hydroxy-tetrahydrodipicolinate synthase: LA14_0878.
  Ammonia <=> L-Glutamine. ATP + L-Glutamate + Ammonia <=> ADP + Orthophosphate + L-Glutamine (R00253, EC 6.3.1.2). Catalysed by glutamine synthetase: LA14_1495.
  3'-Phosphoadenylyl sulfate <=> Adenylyl sulfate. 3'-Phosphoadenylyl sulfate + H2O <=> Adenylyl sulfate + Orthophosphate (R00508, EC 3.1.3.7). Catalysed by bifunctional oligoribonuclease and PAP phosphatase NrnA: LA14_0410.
  D-Glucose 1-phosphate <=> UDP-glucose. UTP + D-Glucose 1-phosphate <=> Diphosphate + UDP-glucose (R00289, EC 2.7.7.9). Catalysed by UTP--glucose-1-phosphate uridylyltransferase: LA14_0654, LA14_1722.
  (R)-Lactate <=> Pyruvate. (R)-Lactate + NAD+ <=> Pyruvate + NADH + H+ (R00704, EC 1.1.1.28). Catalysed by D-lactate dehydrogenase: LA14_0055.
  Ethanol <=> Acetaldehyde. Ethanol + NAD+ <=> Acetaldehyde + NADH + H+ (R00754, EC 1.1.1.1). Catalysed by acetaldehyde dehydrogenase / alcohol dehydrogenase: Alcohol dehydrogenase.
  D-Fructose 1-phosphate <=> Glycerone phosphate. D-Fructose 1-phosphate <=> Glycerone phosphate + D-Glyceraldehyde (R02568, EC 4.1.2.13). Catalysed by fructose-bisphosphate aldolase, class II: LA14_1589.
  alpha-D-Glucose <=> beta-D-Glucose (R01602, EC 5.1.3.3). Catalysed by aldose 1-epimerase: LA14_1452.
  beta-D-Glucose <=> D-Glucono-1,5-lactone. beta-D-Glucose + NAD+ <=> D-Glucono-1,5-lactone + NADH + H+ (R01520, EC 1.1.1.47). Catalysed by glucose 1-dehydrogenase: LA14_1110.
  beta-D-Glucose <=> D-Glucono-1,5-lactone. beta-D-Glucose + NADP+ <=> D-Glucono-1,5-lactone + NADPH + H+ (R01521, EC 1.1.1.47). Catalysed by glucose 1-dehydrogenase: LA14_1110.
  D-Glucose 1-phosphate <=> alpha-D-Glucose 6-phosphate (R00959, EC 5.4.2.2). Catalysed by phosphoglucomutase: LA14_0713.
  Butanal <=> Butanoyl-CoA. Butanal + CoA + NAD+ <=> Butanoyl-CoA + NADH + H+ (R01172, EC 1.2.1.10). Catalysed by acetaldehyde dehydrogenase / alcohol dehydrogenase: Alcohol dehydrogenase.
  Benzoyl phosphate <=> Benzoate. Benzoyl phosphate + H2O <=> Benzoate + Orthophosphate (R01421, EC 3.6.1.7). Catalysed by acylphosphatase: LA14_1516.
  L-Homoserine <=> O-Phospho-L-homoserine. ATP + L-Homoserine <=> ADP + O-Phospho-L-homoserine (R01771, EC 2.7.1.39). Catalysed by homoserine kinase: LA14_1218.
  O-Phospho-L-homoserine <=> L-Threonine. O-Phospho-L-homoserine + H2O <=> L-Threonine + Orthophosphate (R01466, EC 4.2.3.1). Catalysed by threonine synthase: LA14_1220.
  L-Homoserine <=> L-Aspartate 4-semialdehyde. L-Homoserine + NAD+ <=> L-Aspartate 4-semialdehyde + NADH + H+ (R01773, EC 1.1.1.3). Catalysed by homoserine dehydrogenase: LA14_1219.
  L-Homoserine <=> L-Aspartate 4-semialdehyde. L-Homoserine + NADP+ <=> L-Aspartate 4-semialdehyde + NADPH + H+ (R01775, EC 1.1.1.3). Catalysed by homoserine dehydrogenase: LA14_1219.
  (S)-Lactate <=> Pyruvate. (S)-Lactate + NAD+ <=> Pyruvate + NADH + H+ (R00703, EC 1.1.1.27). Catalysed by L-lactate dehydrogenase: LA14_0264, LA14_0931, LA14_1510.
  (S)-Lactate <=> (S)-Malate. (S)-Malate <=> (S)-Lactate + CO2 (R11074, EC 4.1.1.101). Catalysed by malolactic enzyme: LA14_1089.
  LL-2,6-Diaminoheptanedioate <=> meso-2,6-Diaminoheptanedioate (R02735, EC 5.1.1.7). Catalysed by diaminopimelate epimerase: LA14_0873.
  meso-2,6-Diaminoheptanedioate <=> L-Lysine. meso-2,6-Diaminoheptanedioate <=> L-Lysine + CO2 (R00451, EC 4.1.1.20). Catalysed by diaminopimelate decarboxylase: LA14_0875.
  D-Fructose <=> D-Fructose 1-phosphate. Protein N(pi)-phospho-L-histidine + D-Fructose <=> Protein histidine + D-Fructose 1-phosphate (R03232, EC 2.7.1.202). Catalysed by fructose PTS system EIIBC or EIIC component: LA14_1774.
  2-Carboxy-2,5-dihydro-5-oxofuran-2-acetate <=> 2-Oxo-2,3-dihydrofuran-5-acetate. 2-Carboxy-2,5-dihydro-5-oxofuran-2-acetate <=> 2-Oxo-2,3-dihydrofuran-5-acetate + CO2 (R03470, EC 4.1.1.44). Catalysed by 4-carboxymuconolactone decarboxylase: LA14_0492.
  2,3,4,5-Tetrahydrodipicolinate <=> (2S,4S)-4-Hydroxy-2,3,4,5-tetrahydrodipicolinate. 2,3,4,5-Tetrahydrodipicolinate + NAD+ + H2O <=> (2S,4S)-4-Hydroxy-2,3,4,5-tetrahydrodipicolinate + NADH + H+ (R04198, EC 1.17.1.8). Catalysed by 4-hydroxy-tetrahydrodipicolinate reductase: LA14_0879.
  2,3,4,5-Tetrahydrodipicolinate <=> (2S,4S)-4-Hydroxy-2,3,4,5-tetrahydrodipicolinate. 2,3,4,5-Tetrahydrodipicolinate + NADP+ + H2O <=> (2S,4S)-4-Hydroxy-2,3,4,5-tetrahydrodipicolinate + NADPH + H+ (R04199, EC 1.17.1.8). Catalysed by 4-hydroxy-tetrahydrodipicolinate reductase: LA14_0879.
  trans-3-Chloro-2-propene-1-ol <=> trans-3-Chloroallyl aldehyde. trans-3-Chloro-2-propene-1-ol + NAD+ <=> trans-3-Chloroallyl aldehyde + NADH + H+ (R05233, EC 1.1.1.1). Catalysed by acetaldehyde dehydrogenase / alcohol dehydrogenase: Alcohol dehydrogenase.
  cis-3-Chloro-2-propene-1-ol <=> cis-3-Chloroallyl aldehyde. cis-3-Chloro-2-propene-1-ol + NAD+ <=> cis-3-Chloroallyl aldehyde + NADH + H+ (R05234, EC 1.1.1.1). Catalysed by acetaldehyde dehydrogenase / alcohol dehydrogenase: Alcohol dehydrogenase.
  1-Hydroxymethylnaphthalene <=> 1-Naphthaldehyde. 1-Hydroxymethylnaphthalene + NAD+ <=> 1-Naphthaldehyde + NADH + H+ (R06917, EC 1.1.1.1). Catalysed by acetaldehyde dehydrogenase / alcohol dehydrogenase: Alcohol dehydrogenase.
  (2-Naphthyl)methanol <=> 2-Naphthaldehyde. (2-Naphthyl)methanol + NAD+ <=> 2-Naphthaldehyde + NADH + H+ (R06927, EC 1.1.1.1). Catalysed by acetaldehyde dehydrogenase / alcohol dehydrogenase: Alcohol dehydrogenase.
  scyllo-Inositol <=> 2,4,6/3,5-Pentahydroxycyclohexanone. scyllo-Inositol + NADP+ <=> 2,4,6/3,5-Pentahydroxycyclohexanone + NADPH + H+ (R09954, EC 1.1.1.-). Catalysed by scyllo-inositol 2-dehydrogenase (NADP+): LA14_0177, LA14_0388.

[Modules complete in this genome]
  Pentose phosphate pathway, oxidative phase, glucose-6P => ribulose-5P (M00006)
  Phosphate acetyltransferase-acetate kinase pathway, acetyl-CoA => acetate (M00579)

[Related pathways]
  Glycolysis / Gluconeogenesis; Citrate cycle (TCA cycle); Pentose phosphate pathway; Fructose and mannose metabolism; Purine metabolism; Glycine, serine and threonine metabolism; Lysine biosynthesis; Lysine degradation; Tyrosine metabolism; Benzoate degradation; Inositol phosphate metabolism; Pyruvate metabolism; Chloroalkane and chloroalkene degradation; Naphthalene degradation; Glyoxylate and dicarboxylate metabolism; Methane metabolism; Vitamin B6 metabolism; Nicotinate and nicotinamide metabolism; Sulfur metabolism
